Vitamins and Cofactor Biosynthesis in Ureibacillus thermosphaericus str Thermo BF
Subsystem of EMBL GEMs Ureibacillus thermosphaericus str Thermo BF, a genome-scale metabolic model of Ureibacillus thermosphaericus str Thermo BF. It holds 5 reactions and 3 genes.
The model file names no subsystems; reactions are grouped by the subsystem or pathway that their identifiers have in BiGG, VMH, KEGG or MetaCyc, so a group may be only a fragment of its pathway.

- CoA + H2O -> 2 H+ + Pantetheine 4'-phosphate + Adenosine 3',5'-bisphosphate in the cytosol. Acyl Carrier Protein Synthase (EC 3.6.1.-), encoded by WP_016838487.1.
- 4-Amino-5-hydroxymethyl-2-methylpyrimidine + CTP -> 4-Amino-2-methyl-5-phosphomethylpyrimidine + CDP + H+ in the cytosol. Hydroxymethylpyrimidine kinase (CTP), encoded by WP_016837842.1.
- 4-Amino-5-hydroxymethyl-2-methylpyrimidine + UTP -> 4-Amino-2-methyl-5-phosphomethylpyrimidine + H+ + UDP in the cytosol. Hydroxymethylpyrimidine kinase (UTP), encoded by WP_016837842.1.
- 4-Amino-5-hydroxymethyl-2-methylpyrimidine + GTP -> 4-Amino-2-methyl-5-phosphomethylpyrimidine + GDP + H+ in the cytosol. Hydroxymethylpyrimidine kinase (GTP), encoded by WP_016837842.1.
- D-4'-Phosphopantothenate + CTP + L-Cysteine -> N-((R)-4-Phosphopantothenoyl)-L-cysteine + CDP + H+ + Phosphate in the cytosol. Phosphopantothenate-cysteine ligase (EC 6.3.2.5), encoded by WP_016837469.1.